Genome-scale model of Yarrowia lipolytica W29 (yhong075-sketch/iyali26_gem): Dicarboxylic acid biosynthesis (C10DCA)
Organism: Yarrowia lipolytica
3 reactions and 7 genes.

reaction | equation | compartment | EC | gene rule | PMID
Aldehyde dehydrogenase (hydroxy-decanoate) | H2O + NAD + omega-oxo-decanoate → H+_p+1 + NADH + Decanedioate | cytoplasm | - | YALI1_B02194g [YALI1B02194g] and YALI1_E18480g [YALI1E18480g] and COBRAProtein947 [YALI1A18062g] and YALI1_F31215g [YALI1F31215g] | -
decanoate hydroxylase | H+_p+1 + NADPH + oxygen + decanoate → H2O + NADP(+)_C21H28N7O17P3 + omega-hydroxy-decanoate | cytoplasm | 1.6.2.4 | COBRAProtein940 [YALI1E30815g] and YALI1_D05474g [YALI1D05474g] | -
Fatty alcohol oxidase (decanoate) | oxygen + omega-hydroxy-decanoate → hydrogen peroxide + omega-oxo-decanoate | cytoplasm | 1.1.3.13 | YALI1_B18572g [YALI1B18572g] | -